One subsystem of Path2Models BMID000000141445, a genome-scale metabolic model of Rhodobacter sphaeroides (strain ATCC 17029 / ATH 2.4.9): 28 reactions and 30 genes.
The model assigns no subsystems; reactions are grouped by the KEGG pathway of their KEGG reaction, so a group may be only a fragment of its pathway. Arrows are two-way because the pipeline did not curate directions.

1. CDP-diacylglycerol:L-serine 3-phosphatidyltransferase, EC 2.7.8.8
   H(+) + CMP + 3-sn-phosphatidyl-L-serine ⇌ a CDP-diacylglycerol + L-serine  (intracellular)
   Genes: Rsph17029_2375 or MetaCyc_GHC8_2413_MONOMER
   KEGG R01800

2. CDP-diacylglycerol:choline O-phosphatidyltransferase, EC 2.7.8.24
   H(+) + a 1,2-diacyl-sn-glycero-3-phosphocholine + CMP ⇌ a CDP-diacylglycerol + choline  (intracellular)
   Genes: Rsph17029_2217 or MetaCyc_GHC8_2251_MONOMER
   KEGG R05794

3. CTP:phosphatidate cytidyltransferase, EC 2.7.7.41
   H(+) + diphosphate(3-) + a CDP-diacylglycerol ⇌ H(+) + a 1,2-diacylglycerol-3-phosphate + CTP(3-)  (intracellular)
   Genes: Rsph17029_1365 or MetaCyc_GHC8_1386_MONOMER
   KEGG R01799

4. acyl-CoA:1-acyl-sn-glycerol-3-phosphate 2-O-acyltransferase, EC 2.3.1.51
   a 1,2-diacylglycerol-3-phosphate + CoA ⇌ 1-acyl-sn-glycerol 3-phosphate + acyl-CoA  (intracellular)
   Genes: Rsph17029_2389 or Rsph17029_3520
   KEGG R02241

5. acyl-CoA:sn-glycerol-3-phosphate 1-O-acyltransferase, EC 2.3.1.15
   CoA + 1-acyl-sn-glycerol 3-phosphate ⇌ acyl-CoA + sn-glycerol 3-phosphate(2-)  (intracellular)
   Genes: Rsph17029_1271 or Rsph17029_2664 or MetaCyc_GHC8_1292_MONOMER
   KEGG R00851

6. sn-Glycerol-3-phosphate:NAD+ 2-oxidoreductase, EC 1.1.1.261, 1.1.1.8, 1.1.1.94
   H(+) + NADH(2-) + glycerone phosphate ⇌ sn-glycerol 3-phosphate(2-) + NAD(+)  (intracellular)
   Genes: Rsph17029_0162
   KEGG R00842

7. sn-Glycerol-3-phosphate:NADP+ 2-oxidoreductase, EC 1.1.1.261, 1.1.1.94
   H(+) + NADPH + glycerone phosphate ⇌ NADP(+) + sn-glycerol 3-phosphate(2-)  (intracellular)
   Genes: Rsph17029_0162 or MetaCyc_GHC8_1348_MONOMER or MetaCyc_GHC8_169_MONOMER
   KEGG R00844

8. sn-Glycerol-3-phosphate:(acceptor) 2-oxidoreductase, EC 1.1.5.3, 1.1.99.5
   H(+) + sn-glycerol 3-phosphate(2-) + FAD ⇌ H(+) + FADH2 + glycerone phosphate  (intracellular)
   Genes: Rsph17029_1327
   KEGG R00848

9. Phosphatidylglycerophosphate phosphohydrolase, EC 3.1.3.27
   H2O + 3-(3-sn-phosphatidyl)-sn-glycerol 1-phosphate ⇌ sn-glycerol 3-phosphate(2-) + phosphate  (intracellular)
   Genes: Rsph17029_1461
   KEGG R02029

10. CDP-diacylglycerol:sn-glycerol-3-phosphate 3-phosphatidyltransferase, EC 2.7.8.5
   H(+) + CMP + 3-(3-sn-phosphatidyl)-sn-glycerol 1-phosphate ⇌ a CDP-diacylglycerol + sn-glycerol 3-phosphate(2-)  (intracellular)
   Genes: Rsph17029_2734
   KEGG R01801

11. ATP:1,2-diacylglycerol 3-phosphotransferase, EC 2.7.1.107
   H(+) + a 1,2-diacylglycerol-3-phosphate + ADP ⇌ ATP + 1,2-diacyl-sn-glycerol  (intracellular)
   Genes: Rsph17029_3813 or MetaCyc_GHC8_3880_MONOMER or MetaCyc_GHC8_2015_MONOMER
   KEGG R02240

12. S-adenosyl-L-methionine:1,2-diacyl-sn-glycerol 3-amino-3-carboxypropyltransferase
   H(+) + a diacylglycerolhomoserine + 5'-S-methyl-5'-thioadenosine ⇌ S-adenosyl-L-methionine + 1,2-diacyl-sn-glycerol  (intracellular)
   Genes: Rsph17029_2515 or MetaCyc_GHC8_2554_MONOMER
   KEGG R09072

13. 1,2-diacyl-sn-glycerol 3-phosphate phosphohydrolase, EC 3.1.3.4, 3.1.3.81
   1,2-diacyl-sn-glycerol + phosphate ⇌ a 1,2-diacylglycerol-3-phosphate + H2O  (intracellular)
   Genes: Rsph17029_3813
   KEGG R02239

14. CTP:1,2-diacyl-sn-glycerol 3-phosphotransferase, EC 2.7.1.174
   H(+) + a 1,2-diacylglycerol-3-phosphate + CDP ⇌ 1,2-diacyl-sn-glycerol + CTP(3-)  (intracellular)
   Genes: Rsph17029_3813
   KEGG R09944

15. CDP-choline:1,2-diacyl-sn-glycerol cholinephosphotransferase, EC 2.7.8.2
   H(+) + a 1,2-diacyl-sn-glycero-3-phosphocholine + CMP ⇌ CDP-choline(1-) + 1,2-diacyl-sn-glycerol  (intracellular)
   KEGG R01321

16. CTP:choline-phosphate cytidylyltransferase, EC 2.7.7.15
   H(+) + choline phosphate + CTP(3-) ⇌ H(+) + diphosphate(3-) + CDP-choline(1-)  (intracellular)
   KEGG R01890

17. S-Adenosyl-L-methionine:phosphatidyl-N-dimethylethanolamine N-methyltransferase, EC 2.1.1.16, 2.1.1.71
   H(+) + a 1,2-diacyl-sn-glycero-3-phosphocholine + S-adenosyl-L-homocysteine ⇌ S-adenosyl-L-methionine + phosphatidyl-N,N-dimethylethanolamine  (intracellular)
   Genes: Rsph17029_2376 or MetaCyc_GHC8_2414_MONOMER
   KEGG R01320

18. S-Adenosyl-L-methionine:phosphatidyl-N-methylethanolamine N-methyltransferase, EC 2.1.1.16, 2.1.1.71
   H(+) + S-adenosyl-L-homocysteine + phosphatidyl-N,N-dimethylethanolamine ⇌ S-adenosyl-L-methionine + phosphatidyl-N-methylethanolamine  (intracellular)
   Genes: Rsph17029_2376 or MetaCyc_GHC8_2414_MONOMER
   KEGG R03424

19. S-Adenosyl-L-methionine:phosphatidylethanolamine N-methyltransferase, EC 2.1.1.17
   H(+) + S-adenosyl-L-homocysteine + phosphatidyl-N-methylethanolamine ⇌ S-adenosyl-L-methionine + sn-glycero-3-phosphoethanolamine zwitterion  (intracellular)
   Genes: Rsph17029_2376 or MetaCyc_GHC8_2414_MONOMER
   KEGG R02056

20. S-adenosylmethionine:diacylglycerylhomoserine N-methyltransferase (diacylglyceryl-N,N,N-trimethylhomoserine-forming)
   3 H(+) + a diacylglyceryl-N,N,N-trimethylhomoserine + 3 S-adenosyl-L-homocysteine ⇌ a diacylglycerolhomoserine + 3 S-adenosyl-L-methionine  (intracellular)
   Genes: Rsph17029_2516 or MetaCyc_GHC8_2555_MONOMER
   KEGG R09073

21. 1-Acyl-sn-glycero-3-phosphoethanolamine aldehydohydrolase, EC 3.1.1.5
   H2O + 1-acyl-sn-glycero-3-phosphoethanolamine ⇌ H(+) + sn-glycero-3-phosphoethanolamine zwitterion + fatty acid anion  (intracellular)
   Genes: Rsph17029_1082
   KEGG R03416

22. L-2-Lysophosphatidylethanolamine aldehydohydrolase, EC 3.1.1.5
   H2O + 2-acyl-sn-glycero-3-phosphoethanolamine ⇌ sn-glycero-3-phosphoethanolamine zwitterion + fatty acid anion  (intracellular)
   Genes: Rsph17029_1082
   KEGG R03417

23. R02744, EC 3.1.1.5
   H2O + 2-acylglycerophosphocholine ⇌ H(+) + L-alpha-glycerophosphocholine + fatty acid anion  (intracellular)
   Genes: Rsph17029_1082
   KEGG R02744, R02747

24. 1-Acyl-sn-glycero-3-phosphocholine acylhydrolase, EC 3.1.1.4, 3.1.1.5
   H2O + 1-acylglycerophosphocholine ⇌ L-alpha-glycerophosphocholine + fatty acid anion  (intracellular)
   Genes: Rsph17029_1082
   KEGG R02746, R07291

25. Phsophatidyl-L-serine carboxy-lyase, EC 4.1.1.65
   H(+) + 3-sn-phosphatidyl-L-serine ⇌ CO(2) + sn-glycero-3-phosphoethanolamine zwitterion  (intracellular)
   Genes: Rsph17029_2374 or MetaCyc_GHC8_2412_MONOMER
   KEGG R02055

26. L-1-phosphatidylethanolamine:L-serine phosphatidyltransferase, EC 2.7.8.29
   ethanolamine + 3-sn-phosphatidyl-L-serine ⇌ sn-glycero-3-phosphoethanolamine zwitterion + L-serine  (intracellular)
   Genes: Rsph17029_2374
   KEGG R07376

27. ATP:choline phosphotransferase, EC 2.7.1.32
   H(+) + choline phosphate + ADP ⇌ ATP + choline  (intracellular)
   Genes: MetaCyc_GHC8_112_MONOMER
   KEGG R01021

28. ATP:ethanolamine O-phosphotransferase, EC 2.7.1.82
   H(+) + phosphoethanolamine + ADP ⇌ ethanolamine + ATP  (intracellular)
   Genes: MetaCyc_GHC8_112_MONOMER
   KEGG R01468

Subsystem: Glycerophospholipid metabolism